765963.4 (emmamglass/PATHGENN): Alanine, aspartate and glutamate metabolism
Organism: Helicobacter pylori PeCan4
14 reactions and 14 genes.
The model file names no subsystems; reactions are grouped by the subsystem or pathway that their identifiers have in BiGG, VMH, KEGG or MetaCyc, so a group may be only a fragment of its pathway.
Identifiers like hhr:HPSH417_01565 are KEGG genes, often of other species, which seem to stand in for this genome's matching genes.

1. 2-Oxosuccinamate amidohydrolase (rxn24177_c), EC 3.5.1.-, 3.5.1.3
   2-Oxosuccinamate + H2O <=> NH3 + Oxaloacetate  (cytosol)
   Genes: hhr:HPSH417_01565

2. 2-oxoglutarate-glutamate aminotransferase (rxn30355_c), EC 2.6.1.1
   2-Oxoglutarate + L-Aspartate <=> L-Glutamate + Oxaloacetate  (cytosol)
   Genes: hpc:HPPC_03440

3. GOGAT (rxn27889_c), EC 1.4.1.13
   NADP + 2 L-Glutamate <=> NADPH + 2-Oxoglutarate + L-Glutamine + H+  (cytosol)
   Genes: fpe:Ferpe_2010

4. 2-Oxoglutaramate amidohydrolase (rxn31885_c), EC 3.5.1.-, 3.5.1.111, 3.5.1.3
   2-Oxoglutaramate + H2O <=> NH3 + 2-Oxoglutarate  (cytosol)
   Genes: hhr:HPSH417_01565

5. Glutamate Dehydrogenase 2 (rxn27887_c), EC 1.4.1.3, 1.4.1.4
   H2O + NADP + L-Glutamate <=> NADPH + NH3 + 2-Oxoglutarate + H+  (cytosol)
   Genes: fpe:Ferpe_2010 or hpc:HPPC_05215

6. GLUN (rxn30680_c), EC 3.5.1.2, 3.5.1.38, 6.3.5.4
   H2O + L-Glutamine => NH3 + L-Glutamate  (cytosol)
   Genes: hpc:HPPC_06050 or haxi:HAALTHF_04080n or hpc:HPPC_04630

7. Glucosamine--Fructose-6-Phosphate Aminotransferase (Isomerizing) (rxn32371_c), EC 2.6.1.16
   L-Glutamine + D-fructose-6-phosphate <=> D-Glucosamine phosphate + L-Glutamate  (cytosol)
   Genes: hpc:HPPC_07500

8. Glutamate-Ammonia Ligase (rxn19836_c), EC 6.3.1.2
   ATP + NH3 + L-Glutamate => ADP + Phosphate + L-Glutamine + H+  (cytosol)
   Genes: hpc:HPPC_02515

9. (S)-1-Pyrroline-5-Carboxylate:Nadp+ Oxidoreductase (rxn33563_c), EC 1.5.1.12
   1-Pyrroline-5-carboxylate + 2 H2O + NADP <=> NADPH + L-Glutamate + H+  (cytosol)
   Genes: hpc:HPPC_00250

10. 1-Pyrroline-5-Carboxylate Dehydrogenase (rxn32901_c), EC 1.5.1.12
   2 H2O + NAD + 1-Pyrroline-5-carboxylate <=> NADH + L-Glutamate + H+  (cytosol)
   Genes: hpc:HPPC_00250

11. ASNN (rxn30618_c), EC 3.5.1.1, 3.5.1.38
   L-Asparagine + H2O => NH3 + L-Aspartate  (cytosol)
   Genes: hpc:HPPC_03655

12. L-Aspartate ammonia-lyase (rxn00347_c), EC 3.5.1.38, 4.3.1.1
   L-Aspartate <=> NH3 + Fumarate  (cytosol)
   Genes: hps:HPSH_03615

13. Alanine--Glyoxylate Aminotransferase (rxn32557_c), EC 2.6.1.44
   L-Alanine + Glyoxalate <=> Pyruvate + Glycine  (cytosol)
   Genes: psyc:DABAL43B_1131

14. L-Alanine:NAD+ oxidoreductase (deaminating) (rxn00278_c), EC 1.4.1.1
   H2O + NAD + L-Alanine <=> NADH + NH3 + Pyruvate + H+  (cytosol)
   Genes: hpc:HPPC_07555

Genes: hpc:HPPC_06050, haxi:HAALTHF_04080n, hpc:HPPC_04630, hhr:HPSH417_01565, hpc:HPPC_03440, fpe:Ferpe_2010, hpc:HPPC_05215, hpc:HPPC_03655, hpc:HPPC_07500, hpc:HPPC_02515, hpc:HPPC_00250, psyc:DABAL43B_1131, hps:HPSH_03615, hpc:HPPC_07555